Fructose and mannose metabolism in Enterococcus faecalis B1327
Subsystem of AGORA2 Enterococcus faecalis B1327, a genome-scale metabolic model of Enterococcus faecalis B1327, version 2.01. It holds 11 reactions and 9 genes.

1. D-Fructose 1-Phosphate D-Glyceraldehyde-3-Phosphate-Lyase, EC 4.1.2.13
   D-Fructose 1-phosphate <-> Dihydroxyacetone phosphate + D-Glyceraldehyde  (cytosol)
   Genes: QAI_RS08560

2. Rhamnulose-1-phosphate aldolase, EC 4.1.2.19
   L-Rhamnulose 1-phosphate <-> Dihydroxyacetone phosphate + (S)-lactaldehyde  (cytosol)
   Genes: QAI_RS04890

3. Hexokinase (D-Mannose:ATP), EC 2.7.1.1, 2.7.1.7
   ATP + D-Mannose -> ADP + proton + D-Mannose 6-phosphate  (cytosol)

4. Mannose-6-Phosphate Isomerase, EC 5.3.1.8
   D-Mannose 6-phosphate <-> D-Fructose 6-phosphate  (cytosol)
   Genes: QAI_RS14950

5. mannitol-1-phosphate 5-dehydrogenase, EC 1.1.1.17
   D-Mannitol 1-phosphate + Nicotinamide adenine dinucleotide <-> D-Fructose 6-phosphate + proton + Nicotinamide adenine dinucleotide - reduced  (cytosol)
   Genes: QAI_RS04785

6. sorbitol-6-phosphate dehydrogenase, EC 1.1.1.140
   Nicotinamide adenine dinucleotide + D-Sorbitol 6-phosphate <-> D-Fructose 6-phosphate + proton + Nicotinamide adenine dinucleotide - reduced  (cytosol)
   Genes: QAI_RS18700

7. Phosphomannomutase, EC 5.4.2.8
   D-Mannose 1-phosphate <-> D-Mannose 6-phosphate  (cytosol)
   Genes: QAI_RS14325

8. L-rhamnose isomerase, EC 5.3.1.14
   L-Rhamnose <-> L-Rhamnulose  (cytosol)
   Genes: QAI_RS04885

9. rhamnulokinase, EC 2.7.1.5
   ATP + L-Rhamnulose -> ADP + proton + L-Rhamnulose 1-phosphate  (cytosol)
   Genes: QAI_RS04880

10. xylose isomerase, EC 5.3.1.5
   D-glucose <-> D-Fructose  (cytosol)
   Genes: QAI_RS05535

11. Hexokinase (D-Fructose:ATP), EC 2.7.1.1, 2.7.1.4
   ATP + D-Fructose -> ADP + D-Fructose 6-phosphate + proton  (cytosol)